A KEGG organism pathway
Organism: Helicobacter pylori 2018 (Prokaryotes > Bacteria > Campylobacterota > Helicobacter)
Genes are placed on KEGG's reference pathway by orthology. The organism may not use every step.

Reaction sequence 1
(1) Acetyl-CoA <=> Acetyl phosphate. Acetyl-CoA + Orthophosphate <=> CoA + Acetyl phosphate (R00230, EC 2.3.1.8). Catalysed by phosphate acetyltransferase: hp2018_0889.
(2) Acetyl phosphate <=> Acetate. ATP + Acetate <=> ADP + Acetyl phosphate (R00315, EC 2.7.2.1). Catalysed by acetate kinase: ackA (hp2018_0888).

Reaction sequence 2 (genes listed for only part of it)
(1) Acetyl-CoA => Pyruvate. 2 Reduced ferredoxin + Acetyl-CoA + CO2 + 2 H+ <=> 2 Oxidized ferredoxin + Pyruvate + CoA (R01196, EC 1.2.7.1, 1.2.7.11). Catalysed by pyruvate ferredoxin oxidoreductase alpha subunit: hp2018_1066; pyruvate ferredoxin oxidoreductase beta subunit: hp2018_1067; pyruvate ferredoxin oxidoreductase delta subunit: hp2018_1065; pyruvate ferredoxin oxidoreductase gamma subunit: hp2018_1064; 2-oxoglutarate/2-oxoacid ferredoxin oxidoreductase subunit alpha: oorA (hp2018_0579); 2-oxoglutarate/2-oxoacid ferredoxin oxidoreductase subunit beta: oorB (hp2018_0580).
(2) Pyruvate => Phosphoenolpyruvate. ATP + Pyruvate + H2O <=> AMP + Phosphoenolpyruvate + Orthophosphate (R00199, EC 2.7.9.2). Catalysed by pyruvate, water dikinase: ppsA (hp2018_0129).
(3) Phosphoenolpyruvate => Oxaloacetate. Reaction R00345. No gene is listed for this step.
(4) Oxaloacetate => (S)-Malate. Reaction R00342. No gene is listed for this step.
(5) (S)-Malate <=> Fumarate. (S)-Malate <=> Fumarate + H2O (R01082, EC 4.2.1.2). Catalysed by fumarate hydratase, class II: fumC (hp2018_1289).
(6) Fumarate <=> Succinate. Quinone + Succinate <=> Hydroquinone + Fumarate (R02164, EC 1.3.5.1). Catalysed by succinate dehydrogenase flavoprotein subunit: hp2018_0199; succinate dehydrogenase iron-sulfur subunit: hp2018_0198; succinate dehydrogenase subunit C: frdC (hp2018_0200).
(7) Succinate => Succinyl-CoA. Reaction R00405. No gene is listed for this step.
(8) Succinyl-CoA => 2-Oxoglutarate. 2 Reduced ferredoxin + Succinyl-CoA + CO2 + 2 H+ <=> 2 Oxidized ferredoxin + 2-Oxoglutarate + CoA (R01197, EC 1.2.7.11, 1.2.7.3). Catalysed by 2-oxoglutarate/2-oxoacid ferredoxin oxidoreductase subunit alpha: oorA; 2-oxoglutarate/2-oxoacid ferredoxin oxidoreductase subunit beta: oorB; 2-oxoglutarate ferredoxin oxidoreductase subunit delta: oorD (hp2018_0578); 2-oxoglutarate ferredoxin oxidoreductase subunit gamma: oorC (hp2018_0581).
(9) 2-Oxoglutarate => Isocitrate. Isocitrate + NADP+ <=> 2-Oxoglutarate + CO2 + NADPH + H+ (R00267, EC 1.1.1.42). Catalysed by isocitrate dehydrogenase: icd (hp2018_0031).
(10) Isocitrate => cis-Aconitate. Isocitrate <=> cis-Aconitate + H2O (R01900, EC 4.2.1.3). Catalysed by aconitate hydratase 2 / 2-methylisocitrate dehydratase: hp2018_0763.
(11) cis-Aconitate => Citrate. Citrate <=> cis-Aconitate + H2O (R01325, EC 4.2.1.3). Catalysed by aconitate hydratase 2 / 2-methylisocitrate dehydratase: hp2018_0763.
(12) Citrate => (3S)-Citryl-CoA. Reaction R01322. No gene is listed for this step.
(13) (3S)-Citryl-CoA => Oxaloacetate + Acetyl-CoA. Reaction R00354. No gene is listed for this step.

Further reactions
  Acetyl-CoA => Malonyl-CoA. ATP + Acetyl-CoA + HCO3- <=> ADP + Orthophosphate + Malonyl-CoA (R00742, EC 6.4.1.2). Catalysed by acetyl-CoA carboxylase, biotin carboxylase subunit: accC (hp2018_1041); acetyl-CoA carboxylase carboxyl transferase subunit alpha: accA (hp2018_0543); acetyl-CoA carboxylase carboxyl transferase subunit beta: accD (hp2018_0936); acetyl-CoA carboxylase biotin carboxyl carrier protein: accB (hp2018_1040).
  Acetoacetyl-CoA => Acetyl-CoA. 2 Acetyl-CoA <=> CoA + Acetoacetyl-CoA (R00238, EC 2.3.1.9). Catalysed by acetyl-CoA C-acetyltransferase: hp2018_0685.
  10-Formyltetrahydrofolate => 5,10-Methenyltetrahydrofolate. 5,10-Methenyltetrahydrofolate + H2O <=> 10-Formyltetrahydrofolate + H+ (R01655, EC 3.5.4.9). Catalysed by methylenetetrahydrofolate dehydrogenase (NADP+) / methenyltetrahydrofolate cyclohydrolase: folD (hp2018_0566).
  5,10-Methenyltetrahydrofolate => 5,10-Methylenetetrahydrofolate. 5,10-Methylenetetrahydrofolate + NADP+ <=> 5,10-Methenyltetrahydrofolate + NADPH (R01220, EC 1.5.1.5). Catalysed by methylenetetrahydrofolate dehydrogenase (NADP+) / methenyltetrahydrofolate cyclohydrolase: folD.

Name of this pathway: Carbon fixation pathways in prokaryotes - Helicobacter pylori 2018
KEGG pathway hpw00720
Class: Metabolism > Energy metabolism

Carbon fixation is an important pathway for autotrophs living in various environments. Plants and cyanobacteria fix CO2 as organic compounds using solar energy mainly by the reductive pentose phosphate cycle (also called Calvin cycle, Calvin-Benson cycle, or Calvin-Benson-Bassham cycle). There are, at least, five additional carbon fixation pathways known to exist in autotrophic bacteria and archaea, which differ in reducing compounds, energy source, and oxygen sensitivity of enzymes. (i) The reductive citric acid cycle (Arnon-Buchanan cycle) is found in microaerophiles and anaerobes, such as green sulfur bacteria. In one complete turn of this cycle, four molecules of CO2 are fixed by the enzymes that are sensitive to oxygen, resulting in the production of one molecule of oxaloacetate, which is itself an intermediate of the cycle. (ii) The reductive acetyl-CoA pathway (Wood-Ljungdahl pathway) is found in strictly anaerobic bacteria and archaea (Proteobacteria, Planctomycetes, Spirochaetes, and Euryarchaeota), some of which are methane-forming. A bifunctional enzyme, carbon monoxide dehydrogenase/acetyl-CoA synthase, catalyzes the reactions from CO2 to CO and from CO2 to a methyl group, and then to generate acetyl-CoA. (iii) The 3-hydroxypropionate bicycle is found in some green non-sulphur bacteria of the family Chloroflexaceae. In one complete turn of this bicycle, three molecules of bicarbonate are converted into one molecule of pyruvate. In addition, this bicycle provides the secondary benefit of useful intermediates for biosynthesis: acetyl-CoA, glyoxylate, and succinyl-CoA. (iv) The hydroxypropionate-hydroxybutyrate cycle is found in aerobic Crenarchaeota, Acidianus, Metallosphaera, and Sulfolobales. Some of the intermediates and the carboxylation reactions are the same as in the 3-hydroxypropionate bicycle. One complete turn of this cycle generates two molecules of acetyl-CoA, one of which is reutilized in the the cycle and the other is removed for cell material biosynthesis. (v) The dicarboxylate-hydroxybutyrate cycle was named after its intermediates: succinate (a kind of dicarboxylate) and hydroxybutyrate. This cycle has been found only in Ignicoccus hospitals, a strictly anaerobic hyperthermophilic archaea. Recent genome study suggests that this cycle may exist in Desulfurococcales (to which Ignicoccus belongs) and Thermoproteales (a taxon close to the origin of archaea). The first half of the cycle, from acetyl-CoA to succinate-CoA, corresponds to the reductive citric acid cycle and the latter half of the cycle, from succinate-CoA to two molecules of acetyl-CoA, corresponds to the hydroxypropionate-hydroxybutyrate cycle.

Modules complete in this genome
  Phosphate acetyltransferase-acetate kinase pathway, acetyl-CoA => acetate (M00579)
